One subsystem of 487.517 (emmamglass/PATHGENN), a genome-scale metabolic model of Neisseria meningitidis: 7 reactions and 9 genes.
The model file names no subsystems; reactions are grouped by the subsystem or pathway that their identifiers have in BiGG, VMH, KEGG or MetaCyc, so a group may be only a fragment of its pathway.
Gene identifiers with a prefix, such as nmx:NMA510612_2523, appear to be sequence matches in KEGG and can belong to other species.

reaction | equation | compartment | EC | gene rule | PMID
Pimelyl-[Acyl-Carrier Protein] Methyl Ester Hydrolase | O-[S-(6-methoxycarbonylhexanoyl)pantetheine-4'-phosphoryl]-L-serine(1-) residue + H2O ⇌ 7-Hydroxy-7-oxoheptanoyl-[acyl-carrier protein] + Methanol | cytosol | 3.1.1.85 | nmx:NMA510612_2523 or nms:NMBM01240355_0481 | -
S-Adenosyl-L-Methionine:Malonyl-Coa O-Methyltransferase | S-Adenosyl-L-methionine + Malonyl-CoA ⇌ Malonyl-CoA methyl ester + S-Adenosyl-homocysteine | cytosol | 2.1.1.197 | nmx:NMA510612_2521 or nmd:NMBG2136_1626 | -
6-Carboxyhexanoyl-Coa:L-Alanine C-Carboxyhexanoyltransferase (Decarboxylating) | Pimeloyl-CoA + L-Alanine + H+ ⇌ 8-Amino-7-oxononanoate + CoA + CO2 | cytosol | 2.3.1.47 | nma:NMA2013 | -
7,8-diaminonanoate transaminase | S-Adenosyl-L-methionine + 8-Amino-7-oxononanoate ⇌ S-Adenosyl-4-methylthio-2-oxobutanoate + 7-8-Diaminononanoate | cytosol | 2.6.1.62 | nma:NMA0942 | -
7,8-Diaminononanoate:carbon-dioxide cyclo-ligase | 7-8-Diaminononanoate + ATP + CO2 → Dethiobiotin + ADP + Phosphate + 3 H+ | cytosol | 6.3.3.3 | sgl:SG1466 or nma:NMA0943 | -
Biotin:CoA ligase (AMP-forming) | BIOT + ATP → Biotinyl-5-AMP + PPi | cytosol | 6.2.1.11, 6.3.4.10, 6.3.4.11 | nma:NMA0357 | -
Biotinyl-5'-AMP:apo-[carboxylase] ligase (AMP-forming) | Apo-[carboxylase] + Biotinyl-5-AMP ⇌ AMP + 2 H+ + Holo-[carboxylase] | cytosol | 6.3.4.10, 6.3.4.11, 6.3.4.15 | nma:NMA0357 | -

Genes: nmx:NMA510612_2523, nms:NMBM01240355_0481, nmx:NMA510612_2521, nmd:NMBG2136_1626, nma:NMA2013, sgl:SG1466, nma:NMA0943, nma:NMA0942, nma:NMA0357

Subsystem: Biotin metabolism